NAD metabolism in Serratia fonticola RB-25
Subsystem of AGORA 1.03 Serratia fonticola RB-25, a genome-scale metabolic model of Serratia fonticola RB-25. It holds 20 reactions and 18 genes.

1. L-aspartate oxidase, EC 1.4.3.16, 1.4.3.2
   L-aspartate(1-) + Water + O2 -> Hydrogen peroxide + Ammonium + Oxaloacetate  (cytosol)
   Genes: g.214943.CDS.1571

2. L-aspartate oxidase, EC 1.5.99
   L-aspartate(1-) + Fumarate -> proton + Iminoaspartate + Succinate  (cytosol)

3. quinolinate synthase, EC 2.5.1.72
   Dihydroxyacetone phosphate + Iminoaspartate -> 2 Water + hydrogenphosphate + quinolinate(2-)  (cytosol)
   Genes: g.214943.CDS.3163

4. Nicotinate-Nucleotide Diphosphorylase (Carboxylating), EC 2.4.2.19
   2 proton + 5-Phospho-alpha-D-ribose 1-diphosphate + quinolinate(2-) -> carbon dioxide + Nicotinate D-ribonucleotide + Diphosphate  (cytosol)
   Genes: g.214943.CDS.3943

5. Nicotinate-Nucleotide Adenylyltransferase, EC 2.7.7.1, 2.7.7.18
   ATP + proton + Nicotinate D-ribonucleotide -> Deamino-NAD+ + Diphosphate  (cytosol)
   Genes: g.214943.CDS.3497 or g.214943.CDS.2658 or g.214943.CDS.3497

6. NAD synthase (nh3), EC 6.3.1.5, 6.3.5.1
   ATP + Deamino-NAD+ + Ammonium -> AMP + proton + Nicotinamide adenine dinucleotide + Diphosphate  (cytosol)
   Genes: g.214943.CDS.1443

7. NAD Synthase (Glutamine-Hydrolysing), EC 6.3.5.1
   ATP + Deamino-NAD+ + L-glutamine + Water -> AMP + L-glutamate(1-) + proton + Nicotinamide adenine dinucleotide + Diphosphate  (cytosol)
   Genes: g.214943.CDS.1443

8. Nicotinate-nucleotide dimethylbenzimidazole phosphoribosyltransferase, EC 2.4.2.21
   5,6-Dimethylbenzimidazole + Nicotinate D-ribonucleotide -> N1-(5-Phospho-alpha-D-ribosyl)-5,6-dimethylbenzimidazole + proton + Nicotinate  (cytosol)
   Genes: unknown gene

9. NAPRTase, EC 2.4.2.11
   proton + Nicotinate + 5-Phospho-alpha-D-ribose 1-diphosphate -> Nicotinate D-ribonucleotide + Diphosphate  (cytosol)
   Genes: g.214943.CDS.4834

10. Nicotinate D-Ribonucleotide Phosphohydrolase, EC 3.1.3.-, 3.1.3.5
   Water + Nicotinate D-ribonucleotide -> Nicotinate D-ribonucleoside + hydrogenphosphate  (cytosol)
   Genes: g.214943.CDS.3343

11. nucleotide phosphatase, EC 2.4.2.1
   proton + Nicotinate + alpha-D-Ribose 1-phosphate <-> Nicotinate D-ribonucleoside + hydrogenphosphate  (cytosol)
   Genes: g.214943.CDS.4771 or g.214943.CDS.3747

12. L-aspartate oxidase, EC 1.4.3.16
   L-aspartate(1-) + O2 -> Hydrogen peroxide + proton + Iminoaspartate  (cytosol)
   Genes: g.214943.CDS.1571

13. NAD Kinase, EC 2.7.1.23
   ATP + Nicotinamide adenine dinucleotide -> ADP + proton + Nicotinamide adenine dinucleotide phosphate  (cytosol)
   Genes: g.214943.CDS.1685

14. NAD kinase (dTTP), EC 2.7.1.23
   dTTP + Nicotinamide adenine dinucleotide -> dTDP + proton + Nicotinamide adenine dinucleotide phosphate  (cytosol)
   Genes: g.214943.CDS.1685

15. nicotinamide-nucleotide adenylyltransferase, EC 2.7.7.1, 2.7.7.18
   ATP + proton + NMN -> Nicotinamide adenine dinucleotide + Diphosphate  (cytosol)
   Genes: (g.214943.CDS.1228 or g.214943.CDS.3661) or g.214943.CDS.2658 or g.214943.CDS.3497

16. NMN phosphatase
   ADP + proton + NMN -> ATP + N-Ribosylnicotinamide  (cytosol)
   Genes: (g.214943.CDS.3661 or g.214943.CDS.1228) or g.214943.CDS.3471

17. Purine-Nucleoside Phosphorylase, EC 2.4.2, 2.4.2.1
   hydrogenphosphate + N-Ribosylnicotinamide <-> proton + Nicotinamide + alpha-D-Ribose 1-phosphate  (cytosol)
   Genes: g.214943.CDS.3747 or g.214943.CDS.4771

18. nicotinamidase, EC 3.5.1.19
   Water + Nicotinamide -> Nicotinate + Ammonium  (cytosol)
   Genes: g.214943.CDS.86

19. NAD(P) transhydrogenase (B-specific)
   Nicotinamide adenine dinucleotide + Nicotinamide adenine dinucleotide phosphate - reduced <-> Nicotinamide adenine dinucleotide - reduced + Nicotinamide adenine dinucleotide phosphate  (cytosol)
   Genes: g.214943.CDS.2682 or g.214943.CDS.4014 or g.214943.CDS.4170

20. NAD(P) transhydrogenase, EC 1.6.1.1
   2 proton [extracellular space] + Nicotinamide adenine dinucleotide - reduced [cytosol] + Nicotinamide adenine dinucleotide phosphate [cytosol] -> 2 proton [cytosol] + Nicotinamide adenine dinucleotide [cytosol] + Nicotinamide adenine dinucleotide phosphate - reduced [cytosol]
   Genes: (g.214943.CDS.4014 and g.214943.CDS.4170) or g.214943.CDS.2682

Genes: g.214943.CDS.1571, g.214943.CDS.1685, g.214943.CDS.1443, g.214943.CDS.4834, g.214943.CDS.1228, g.214943.CDS.3661, g.214943.CDS.2658, g.214943.CDS.3497, g.214943.CDS.3471, g.214943.CDS.86, g.214943.CDS.3943, g.214943.CDS.4771, g.214943.CDS.3747, g.214943.CDS.3343, g.214943.CDS.3163, g.214943.CDS.2682, g.214943.CDS.4014, g.214943.CDS.4170